Aromatic Compound degradation in an organism or community that the file does not name
Subsystem of SRR9220673.asm1 (Gibbons-Lab/2021_microbiome_course_data), a genome-scale metabolic model of an organism or community that the file does not name. It holds 4 reactions and 1 gene.
The model file names no subsystems; reactions are grouped by the subsystem or pathway that their identifiers have in BiGG, VMH, KEGG or MetaCyc, so a group may be only a fragment of its pathway.

1. Benzoylsuccinyl-CoA thiolase (BSCT)
   CoA + 4 H+ + O-Succinylbenzoyl-CoA <=> Benzoyl-CoA + Succinyl-CoA  (cytosol)
   MetaNetX MNXR96324

2. Succinyl:benzoate CoA transferase (SUCBZT1)
   Benzoate + 4 H+ + Succinyl-CoA <=> Benzoyl-CoA + Succinate  (cytosol)
   MetaNetX MNXR104614

3. Benzyl alcohol dehydrogenase (BZALDH), EC 1.1.1.1, 1.1.1.21, 1.1.1.90
   Benzyl alcohol + NAD+ <=> Benzaldehyde + H+ + NADH  (cytosol)
   Genes: k141_364_47
   KEGG R01487, R01763; MetaNetX MNXR96362

4. Benzaldehyde dehydrogenase (BZDH), EC 1.2.1.28, 1.2.1.29
   Benzaldehyde + H2O + NAD+ <=> Benzoate + 2 H+ + NADH  (cytosol)
   Rhea 11840, 11841; KEGG R01419, R01486; MetaNetX MNXR96365